Toluene degradation in Campylobacter jejuni subsp. jejuni 00-2426
Subsystem of 1380767.3 (emmamglass/PATHGENN), a genome-scale metabolic model of Campylobacter jejuni subsp. jejuni 00-2426. It holds 3 reactions and 1 gene.
The model file names no subsystems; reactions are grouped by the subsystem or pathway that their identifiers have in BiGG, VMH, KEGG or MetaCyc, so a group may be only a fragment of its pathway.
The model names genes by KEGG entries, such as xba:C7S18_18470. These are probably homologs, not this organism's own genes.

reaction | equation | compartment | EC | gene rule | PMID
Dienelactone Hydrolase | 2-Chloro-5-methyl-cis-dienelactone + H2O <-> 2-Chloro-5-methylmaleylacetate + H+ | cytosol | 3.1.1.45 | xba:C7S18_18470 | -
Dienelactone Hydrolase | 3-Chloro-2-methylmaleylacetate + H+ -> 3-Chloro-2-methyldienelactone + H2O | cytosol | 3.1.1.45 | xba:C7S18_18470 | -
4-Hydroxybenzaldehyde:NADP+ oxidoreductase | H2O + NADP + p-Hydroxybenzaldehyde -> NADPH + 2 H+ + 4-Hydroxybenzoate | cytosol | 1.2.1.7 | - | -